Glyoxylate and dicarboxylate metabolism in Fusobacterium animalis
Subsystem of 76859.52 (emmamglass/PATHGENN), a genome-scale metabolic model of Fusobacterium animalis. It holds 6 reactions and 7 genes.
The model file names no subsystems; reactions are grouped by the subsystem or pathway that their identifiers have in BiGG, VMH, KEGG or MetaCyc, so a group may be only a fragment of its pathway.
The model names genes by KEGG entries, such as fpd:CTM68_03905. These are probably homologs, not this organism's own genes.

- 1,2-Ethanediol + NAD <-> NADH + H+ + Glycolaldehyde in the cytosol. 1,2-Ethanediol:Nad+ Oxidoreductase (EC 1.1.1.77), encoded by fpd:CTM68_03905.
- Glycolate + O2 -> Glyoxalate + H2O2 in the cytosol. (S)-2-Hydroxy-Acid Oxidase (EC 1.1.3.15), encoded by dai:Desaci_1796 or fus:HMPREF0409_01700.
- NAD + Glycolate <-> NADH + Glyoxalate + H+ in the cytosol. Glycolate dehydrogenase (NAD) (EC 1.1.1.26, 1.1.1.29, 1.1.99.14), encoded by fnc:HMPREF0946_00432.
- 4-Hydroxy-2-oxoglutarate <-> Pyruvate + Glyoxalate in the cytosol. 2-Keto-4-Hydroxyglutaric Aldolase (EC 4.1.3.16, 4.1.3.42), encoded by fnc:HMPREF0946_01349.
- NAD + Formate -> NADH + CO2 in the cytosol. Nad+ Oxidoreductase (EC 1.17.1.9, 1.2.1.2), encoded by tos:Theos_1375.
- 2 H2O2 -> 2 H2O + O2 in the cytosol. CAT (EC 1.11.1.21, 1.11.1.6), encoded by rsa:RSal33209_0845.

Genes: fpd:CTM68_03905, dai:Desaci_1796, fus:HMPREF0409_01700, fnc:HMPREF0946_00432, fnc:HMPREF0946_01349, tos:Theos_1375, rsa:RSal33209_0845